Pyrimidine catabolism in Escherichia coli PA10
Subsystem of AGORA2 Escherichia coli PA10, a genome-scale metabolic model of Escherichia coli PA10, version 2.01. It holds 12 reactions and 7 genes.

1. Cytosine Deaminase, EC 3.5.4.1
   cytosine + H2O + H+ → Ammonium + uracil  (cytosol)
   Genes: ECPA10_RS02710

2. Pyrimidine-Nucleoside Phosphorylase (Uracil), EC 2.4.2.2, 2.4.2.3
   phosphate + Uridine ⇌ alpha-D-Ribose 1-phosphate + uracil  (cytosol)
   Genes: ECPA10_RS26565

3. DUTP Diphosphatase, EC 3.6.1.-, 3.6.1.23, 3.6.1.9
   dUTP + H2O → dUMP + H+ + Diphosphate  (cytosol)
   Genes: ECPA10_RS25235

4. 5-Nucleotidase (dUMP), EC 3.1.3.5, 3.1.3.89
   dUMP + H2O → Deoxyuridine + phosphate  (cytosol)
   Genes: ECPA10_RS03465 or ECPA10_RS20350

5. 5-Methylcytosine aminohydrolase, EC 3.5.4.1
   5-Methylcytosine + H2O + H+ → Ammonium + Thymine  (cytosol)
   Genes: ECPA10_RS02710

6. Thymidine Phosphorylase, EC 2.4.2.2, 2.4.2.4
   phosphate + Thymidine ⇌ 2-Deoxy-D-ribose 1-phosphate + Thymine  (cytosol)
   Genes: ECPA10_RS29535

7. 5-Nucleotidase (UMP), EC 3.1.3.5
   H2O + UMP → phosphate + Uridine  (cytosol)
   Genes: ECPA10_RS03465

8. 5-Nucleotidase (dCMP), EC 3.1.3.5, 3.1.3.89
   dCMP + H2O → Deoxycytidine + phosphate  (cytosol)
   Genes: ECPA10_RS03465

9. Deoxycytidine Deaminase, EC 3.5.4.5
   Deoxycytidine + H2O + H+ → Deoxyuridine + Ammonium  (cytosol)
   Genes: ECPA10_RS16745

10. 5-Nucleotidase (CMP), EC 3.1.3.5, 3.1.3.91
   CMP + H2O → Cytidine + phosphate  (cytosol)
   Genes: ECPA10_RS03465

11. Cytidine Deaminase, EC 3.5.4.5
   Cytidine + H2O + H+ → Ammonium + Uridine  (cytosol)
   Genes: ECPA10_RS16745

12. 5-Nucleotidase (dTMP), EC 3.1.3.35, 3.1.3.5, 3.1.3.89
   dTMP + H2O → phosphate + Thymidine  (cytosol)
   Genes: ECPA10_RS03465